Degradation of aromatic compounds - Pseudomonas sp. VLB120
KEGG pathway psv01220
Organism: Pseudomonas sp. VLB120 (Prokaryotes > Bacteria > other Gammaproteobacteria > Pseudomonas)
Genes are placed on KEGG's reference pathway by orthology. The organism may not use every step.
Only part of this genome's gene assignments is listed here.
Class: Pathway map

Microorganisms are known to be capable of degrading diverse chemical substances including man-made chemicals in the environment that are mostly aromatic compounds. This diagram illustrates combination patterns of reaction modules for biodegradation of aromatic compounds, consisting of three main types of ring dihydroxylation modules, followed by meta- or ortho-cleavage modules, together with an optional preprocessing module for converting methyl group to carboxyl group on the aromatic ring.

## Benzoate degradation, benzoate => catechol / methylbenzoate => methylcatechol (module M00551, complete in this genome)
1) Benzoate => (1R,6S)-1,6-Dihydroxycyclohexa-2,4-diene-1-carboxylate. Benzoate + NADH + H+ + Oxygen <=> (1R,6S)-1,6-Dihydroxycyclohexa-2,4-diene-1-carboxylate + NAD+ (R05621, EC 1.14.12.10). Catalysed by benzoate/toluate 1,2-dioxygenase subunit alpha: benA (PVLB_12215); benzoate/toluate 1,2-dioxygenase subunit beta: benB (PVLB_12220); benzoate/toluate 1,2-dioxygenase reductase component: benC (PVLB_12225).
2) (1R,6S)-1,6-Dihydroxycyclohexa-2,4-diene-1-carboxylate => Catechol. (1R,6S)-1,6-Dihydroxycyclohexa-2,4-diene-1-carboxylate + NAD+ <=> Catechol + NADH + CO2 + H+ (R00813, EC 1.3.1.25). Catalysed by dihydroxycyclohexadiene carboxylate dehydrogenase: benD (PVLB_12230).
3) New starting compound: Toluate => cis-1,2-Dihydroxy-4-methylcyclohexa-3,5-diene-1-carboxylate. Toluate + Oxygen + NADH + H+ <=> cis-1,2-Dihydroxy-4-methylcyclohexa-3,5-diene-1-carboxylate + NAD+ (R05290, EC 1.14.12.-). Catalysed by benzoate/toluate 1,2-dioxygenase subunit alpha: benA; benzoate/toluate 1,2-dioxygenase subunit beta: benB; benzoate/toluate 1,2-dioxygenase reductase component: benC.
4) cis-1,2-Dihydroxy-4-methylcyclohexa-3,5-diene-1-carboxylate => 4-Methylcatechol. cis-1,2-Dihydroxy-4-methylcyclohexa-3,5-diene-1-carboxylate + NAD+ <=> 4-Methylcatechol + CO2 + NADH + H+ (R05292, EC 1.3.1.67). Catalysed by dihydroxycyclohexadiene carboxylate dehydrogenase: benD.
5) New starting compound: o-Toluate => 1,2-Dihydroxy-6-methylcyclohexa-3,5-dienecarboxylate. o-Toluate + Oxygen + NADH + H+ <=> 1,2-Dihydroxy-6-methylcyclohexa-3,5-dienecarboxylate + NAD+ (R05428, EC 1.14.12.-). Catalysed by benzoate/toluate 1,2-dioxygenase subunit alpha: benA; benzoate/toluate 1,2-dioxygenase subunit beta: benB; benzoate/toluate 1,2-dioxygenase reductase component: benC.
6) 1,2-Dihydroxy-6-methylcyclohexa-3,5-dienecarboxylate => 2,3-Dihydroxytoluene. 1,2-Dihydroxy-6-methylcyclohexa-3,5-dienecarboxylate + NAD+ <=> 2,3-Dihydroxytoluene + NADH + CO2 + H+ (R05314, EC 1.3.1.68). Catalysed by dihydroxycyclohexadiene carboxylate dehydrogenase: benD.
7) New starting compound: m-Methylbenzoate => 1,6-Dihydroxy-5-methylcyclohexa-2,4-dienecarboxylate. m-Methylbenzoate + NADH + Oxygen + H+ <=> 1,6-Dihydroxy-5-methylcyclohexa-2,4-dienecarboxylate + NAD+ (R05665, EC 1.14.12.-). Catalysed by benzoate/toluate 1,2-dioxygenase subunit alpha: benA; benzoate/toluate 1,2-dioxygenase subunit beta: benB; benzoate/toluate 1,2-dioxygenase reductase component: benC.
8) 1,6-Dihydroxy-5-methylcyclohexa-2,4-dienecarboxylate => 2,3-Dihydroxytoluene. 1,6-Dihydroxy-5-methylcyclohexa-2,4-dienecarboxylate + NAD+ <=> 2,3-Dihydroxytoluene + CO2 + NADH + H+ (R05309, EC 1.3.1.-). Catalysed by dihydroxycyclohexadiene carboxylate dehydrogenase: benD.

## Catechol ortho-cleavage, catechol => 3-oxoadipate (module M00568, complete in this genome)
1) Catechol => cis,cis-Muconate. Catechol + Oxygen <=> cis,cis-Muconate (R00817, EC 1.13.11.1). Catalysed by catechol 1,2-dioxygenase: PVLB_12250.
2) cis,cis-Muconate <=> (S)-5-Oxo-2,5-dihydrofuran-2-acetate (R06989, EC 5.5.1.1). Catalysed by muconate cycloisomerase: PVLB_12240.
3) (S)-5-Oxo-2,5-dihydrofuran-2-acetate <=> 2-Oxo-2,3-dihydrofuran-5-acetate (R06990, EC 5.3.3.4). Catalysed by muconolactone D-isomerase: PVLB_12245.
4) 2-Oxo-2,3-dihydrofuran-5-acetate => 3-Oxoadipate. 2-Oxo-2,3-dihydrofuran-5-acetate + H2O <=> 3-Oxoadipate (R02991, EC 3.1.1.24). Catalysed by 3-oxoadipate enol-lactonase: PVLB_04920, PVLB_18065.

## Trans-cinnamate degradation, trans-cinnamate => acetyl-CoA (module M00545, partly present)
1) trans-Cinnamate => cis-3-(3-Carboxyethenyl)-3,5-cyclohexadiene-1,2-diol. Reaction R06783.
2) cis-3-(3-Carboxyethenyl)-3,5-cyclohexadiene-1,2-diol => trans-2,3-Dihydroxycinnamate. Reaction R06785.
3) From the substrate of step 1: trans-Cinnamate => trans-3-Hydroxycinnamate. Reaction R06781.
4) trans-3-Hydroxycinnamate => trans-2,3-Dihydroxycinnamate. Reaction R06787.
5) trans-2,3-Dihydroxycinnamate => 2-Hydroxy-6-ketononatrienedioate. trans-2,3-Dihydroxycinnamate + Oxygen <=> 2-Hydroxy-6-ketononatrienedioate (R06788, EC 1.13.11.16). Catalysed by 2,3-dihydroxyphenylpropionate 1,2-dioxygenase: PVLB_26047.
6) 2-Hydroxy-6-ketononatrienedioate => 2-Hydroxy-2,4-pentadienoate. 2-Hydroxy-6-ketononatrienedioate + H2O <=> 2-Hydroxy-2,4-pentadienoate + Fumarate (R06789, EC 3.7.1.14). Catalysed by 2-hydroxy-6-oxonona-2,4-dienedioate hydrolase: PVLB_26052.
7) 2-Hydroxy-2,4-pentadienoate => 4-Hydroxy-2-oxopentanoate. 2-Hydroxy-2,4-pentadienoate + H2O <=> 4-Hydroxy-2-oxopentanoate (R02601, EC 4.2.1.80). Catalysed by 2-keto-4-pentenoate hydratase: mhpD (PVLB_26057).
8) 4-Hydroxy-2-oxopentanoate => Acetaldehyde. Acetaldehyde + Pyruvate <=> 4-Hydroxy-2-oxopentanoate (R00750, EC 4.1.3.39). Catalysed by 4-hydroxy 2-oxovalerate aldolase: PVLB_26067.
9) Acetaldehyde => Acetyl-CoA. Acetaldehyde + CoA + NAD+ <=> Acetyl-CoA + NADH + H+ (R00228, EC 1.2.1.10). Catalysed by acetaldehyde dehydrogenase: PVLB_26062.

## Further reactions
- 2-Hydroxymuconate <=> gamma-Oxalocrotonate (R03966, EC 5.3.2.6). Catalysed by 4-oxalocrotonate tautomerase: PVLB_12430.
- 2-Hydroxy-5-methyl-cis,cis-muconate <=> 2-Oxo-5-methyl-cis-muconate (R05389, EC 5.3.2.6). Catalysed by 4-oxalocrotonate tautomerase: PVLB_12430.
- 5-Carboxymethyl-2-hydroxymuconate <=> 5-Carboxy-2-oxohept-3-enedioate (R04379, EC 5.3.3.10). Catalysed by 5-carboxymethyl-2-hydroxymuconate isomerase: PVLB_18445.
- Succinate + 2-Hydroxy-2,4-pentadienoate => 2-Hydroxy-6-oxonona-2,4-diene-1,9-dioate. 2-Hydroxy-2,4-pentadienoate + Succinate <=> 2-Hydroxy-6-oxonona-2,4-diene-1,9-dioate + H2O (R02603, EC 3.7.1.14). Catalysed by 2-hydroxy-6-oxonona-2,4-dienedioate hydrolase: PVLB_26052.
- 4-Methylcatechol => 3-Methyl-cis,cis-hexadienedioate. 4-Methylcatechol + Oxygen <=> 3-Methyl-cis,cis-hexadienedioate (R05299, EC 1.13.11.1). Catalysed by catechol 1,2-dioxygenase: PVLB_12250.
- 3-Methyl-cis,cis-hexadienedioate <=> 3-Methylmuconolactone (R09229, EC 5.5.1.1). Catalysed by muconate cycloisomerase: PVLB_12240.
- Toluate => cis-1,2-Dihydroxy-4-methylcyclohexa-3,5-diene-1-carboxylate. Toluate + Oxygen + NADPH + H+ <=> cis-1,2-Dihydroxy-4-methylcyclohexa-3,5-diene-1-carboxylate + NADP+ (R05291, EC 1.14.12.-). Catalysed by benzoate/toluate 1,2-dioxygenase subunit alpha: benA; benzoate/toluate 1,2-dioxygenase subunit beta: benB; benzoate/toluate 1,2-dioxygenase reductase component: benC.
- cis-1,2-Dihydroxy-4-methylcyclohexa-3,5-diene-1-carboxylate => 4-Methylcatechol. cis-1,2-Dihydroxy-4-methylcyclohexa-3,5-diene-1-carboxylate + NADP+ <=> 4-Methylcatechol + CO2 + NADPH + H+ (R05293, EC 1.3.1.67). Catalysed by dihydroxycyclohexadiene carboxylate dehydrogenase: benD.
- 3,4-Dihydroxybenzoate => 3-Carboxy-cis,cis-muconate. 3,4-Dihydroxybenzoate + Oxygen <=> 3-Carboxy-cis,cis-muconate (R01631, EC 1.13.11.3). Catalysed by protocatechuate 3,4-dioxygenase, alpha subunit: PVLB_03855; protocatechuate 3,4-dioxygenase, beta subunit: PVLB_03850.
- 3-Carboxy-cis,cis-muconate => 2-Carboxy-2,5-dihydro-5-oxofuran-2-acetate. 2-Carboxy-2,5-dihydro-5-oxofuran-2-acetate <=> 3-Carboxy-cis,cis-muconate (R03307, EC 5.5.1.2). Catalysed by 3-carboxy-cis,cis-muconate cycloisomerase: PVLB_04915.
- 2-Carboxy-2,5-dihydro-5-oxofuran-2-acetate => 2-Oxo-2,3-dihydrofuran-5-acetate. 2-Carboxy-2,5-dihydro-5-oxofuran-2-acetate <=> 2-Oxo-2,3-dihydrofuran-5-acetate + CO2 (R03470, EC 4.1.1.44). Catalysed by 4-carboxymuconolactone decarboxylase: PVLB_04925, PVLB_11095, PVLB_20470.
- 4-Hydroxybenzoate => 3,4-Dihydroxybenzoate. 4-Hydroxybenzoate + Oxygen + NADPH + H+ <=> 3,4-Dihydroxybenzoate + NADP+ + H2O (R01298, EC 1.14.13.2). Catalysed by p-hydroxybenzoate 3-monooxygenase: PVLB_11545.
- Benzoate => (1R,6S)-1,6-Dihydroxycyclohexa-2,4-diene-1-carboxylate. Benzoate + NADPH + H+ + Oxygen <=> (1R,6S)-1,6-Dihydroxycyclohexa-2,4-diene-1-carboxylate + NADP+ (R05622, EC 1.14.12.10). Catalysed by benzoate/toluate 1,2-dioxygenase subunit alpha: benA; benzoate/toluate 1,2-dioxygenase subunit beta: benB; benzoate/toluate 1,2-dioxygenase reductase component: benC.
- Phenol => 4-Hydroxybenzoate. 4-Hydroxybenzoate <=> Phenol + CO2 (R01238, EC 4.1.1.61). Catalysed by flavin prenyltransferase: PVLB_22375.
- 2,4-Dichlorophenol => 3,5-Dichlorocatechol. 2,4-Dichlorophenol + Oxygen + NADPH + H+ <=> 3,5-Dichlorocatechol + NADP+ + H2O (R03997, EC 1.14.13.20). Catalysed by 2,4-dichlorophenol 6-monooxygenase: PVLB_26087.
- 4-Chlorophenol => 4-Chlorocatechol. 4-Chlorophenol + Oxygen + NADPH + H+ <=> 4-Chlorocatechol + NADP+ + H2O (R05441, EC 1.14.13.20). Catalysed by 2,4-dichlorophenol 6-monooxygenase: PVLB_26087.
- 3-(2,3-Dihydroxyphenyl)propanoate => 2-Hydroxy-6-oxonona-2,4-diene-1,9-dioate. 3-(2,3-Dihydroxyphenyl)propanoate + Oxygen <=> 2-Hydroxy-6-oxonona-2,4-diene-1,9-dioate (R04376, EC 1.13.11.16). Catalysed by 2,3-dihydroxyphenylpropionate 1,2-dioxygenase: PVLB_26047.
- 1-Hydroxymethylnaphthalene => 1-Naphthaldehyde. 1-Hydroxymethylnaphthalene + NAD+ <=> 1-Naphthaldehyde + NADH + H+ (R06917, EC 1.1.1.1). Catalysed by S-(hydroxymethyl)glutathione dehydrogenase / alcohol dehydrogenase: PVLB_19365; alcohol dehydrogenase, propanol-preferring: PVLB_10545.
- (2-Naphthyl)methanol => 2-Naphthaldehyde. (2-Naphthyl)methanol + NAD+ <=> 2-Naphthaldehyde + NADH + H+ (R06927, EC 1.1.1.1). Catalysed by S-(hydroxymethyl)glutathione dehydrogenase / alcohol dehydrogenase: PVLB_19365; alcohol dehydrogenase, propanol-preferring: PVLB_10545.
- 2-Fluorobenzoate => 6-Fluorocyclohexadiene-cis,cis-1,2-diol-1-carboxylate. 2-Fluorobenzoate + NADH + H+ + Oxygen <=> 6-Fluorocyclohexadiene-cis,cis-1,2-diol-1-carboxylate + NAD+ (R08101, EC 1.14.12.10). Catalysed by benzoate/toluate 1,2-dioxygenase subunit alpha: benA; benzoate/toluate 1,2-dioxygenase subunit beta: benB; benzoate/toluate 1,2-dioxygenase reductase component: benC.
- 3-Fluorobenzoate => 5-Fluorocyclohexadiene-cis,cis-1,2-diol-1-carboxylate. 3-Fluorobenzoate + NADH + H+ + Oxygen <=> 5-Fluorocyclohexadiene-cis,cis-1,2-diol-1-carboxylate + NAD+ (R08109, EC 1.14.12.10). Catalysed by benzoate/toluate 1,2-dioxygenase subunit alpha: benA; benzoate/toluate 1,2-dioxygenase subunit beta: benB; benzoate/toluate 1,2-dioxygenase reductase component: benC.
- 5-Fluorocyclohexadiene-cis,cis-1,2-diol-1-carboxylate => 4-Fluorocatechol. 5-Fluorocyclohexadiene-cis,cis-1,2-diol-1-carboxylate + NAD+ <=> 4-Fluorocatechol + NADH + CO2 + H+ (R08112, EC 1.3.1.25). Catalysed by dihydroxycyclohexadiene carboxylate dehydrogenase: benD.
- 4-Fluorobenzoate => 4-Fluorocyclohexadiene-cis,cis-1,2-diol-1-carboxylate. 4-Fluorobenzoate + NADH + H+ + Oxygen <=> 4-Fluorocyclohexadiene-cis,cis-1,2-diol-1-carboxylate + NAD+ (R08110, EC 1.14.12.10). Catalysed by benzoate/toluate 1,2-dioxygenase subunit alpha: benA; benzoate/toluate 1,2-dioxygenase subunit beta: benB; benzoate/toluate 1,2-dioxygenase reductase component: benC.
- 4-Fluorocyclohexadiene-cis,cis-1,2-diol-1-carboxylate => 4-Fluorocatechol. 4-Fluorocyclohexadiene-cis,cis-1,2-diol-1-carboxylate + NAD+ <=> 4-Fluorocatechol + NADH + CO2 + H+ (R08113, EC 1.3.1.25). Catalysed by dihydroxycyclohexadiene carboxylate dehydrogenase: benD.

## Modules complete in this genome
- Benzoate degradation, benzoate => catechol / methylbenzoate => methylcatechol (M00551)
- Catechol ortho-cleavage, catechol => 3-oxoadipate (M00568)
